Cardiolipin Biosynthesis CL(16:0/18:1(9Z)/18:0/18:0) (SMP0092686, PW093707)

Organism: Rattus norvegicus
Category: Metabolic

Description
Cardiolipin (CL) is an important component of the inner mitochondrial membrane where it constitutes about 20% of the total lipid composition. It is essential for the optimal function of numerous enzymes that are involved in mitochondrial energy metabolism (Wikipedia). Cardiolipin biosynthesis occurs mainly in the mitochondria, but there also exists an alternative synthesis route for CDP-diacylglycerol that takes place in the endoplasmic reticulum. This second route may supplement this pathway. All membrane-localized enzymes are coloured dark green in the image. First, dihydroxyacetone phosphate (or glycerone phosphate) from glycolysis is used by the cytosolic enzyme glycerol-3-phosphate dehydrogenase [NAD(+)] to synthesize sn-glycerol 3-phosphate. Second, the mitochondrial outer membrane enzyme glycerol-3-phosphate acyltransferase esterifies an acyl-group to the sn-1 position of sn-glycerol 3-phosphate to form 1-acyl-sn-glycerol 3-phosphate (lysophosphatidic acid or LPA). Third, the enzyme 1-acyl-sn-glycerol-3-phosphate acyltransferase converts LPA into phosphatidic acid (PA or 1,2-diacyl-sn-glycerol 3-phosphate) by esterifying an acyl-group to the sn-2 position of the glycerol backbone. PA is then transferred to the inner mitochondrial membrane to continue cardiolipin synthesis. Fourth, magnesium-dependent phosphatidate cytidylyltransferase catalyzes the conversion of PA into CDP-diacylglycerol. Fifth, CDP-diacylglycerol--glycerol-3-phosphate 3-phosphatidyltransferase synthesizes phosphatidylglycerophosphate (PGP). Sixth, phosphatidylglycerophosphatase and protein-tyrosine phosphatase dephosphorylates PGP to form phosphatidylglycerol (PG). Last, cardiolipin synthase catalyzes the synthesis of cardiolipin by transferring a phosphatidyl group from a second CDP-diacylglycerol to PG. It requires a divalent metal cation cofactor.

Proteins
Phosphatidate cytidylyltransferase (Cds2, G3V8W2); Phosphatidylglycerophosphatase and protein-tyrosine phosphatase 1 (Ptpmt1, G3V7B6); CDP-diacylglycerol--glycerol-3-phosphate 3-phosphatidyltransferase (Pgs1, D4A5W8); Cardiolipin synthase (CMP-forming) (Crls1, Q5U2V5); Glycerol-3-phosphate dehydrogenase [NAD(+)] (Gpd1l, D3ZAP9); Glycerol-3-phosphate acyltransferase 2, mitochondrial (Gpat2, D3ZI76); 1-acylglycerol-3-phosphate O-acyltransferase 1

Metabolites
CDP-DG(16:0/18:1(9Z)); CDP-DG(18:0/18:0); CL(16:0/18:1(9Z)/18:0/18:0); Coenzyme A; Cytidine monophosphate; Cytidine triphosphate; Dihydroxyacetone phosphate; Glycerol 3-phosphate; Hydrogen Ion; LPA(16:0/0:0); NAD; NADH; Oleoyl-CoA; PA(16:0/18:1(9Z)); PG(16:0/18:1(9Z)); PGP(16:0/18:1(9Z)); Palmityl-CoA; Phosphate; Pyrophosphate; Water

Reactions
1. NADH + Dihydroxyacetone phosphate + Hydrogen Ion => NAD + Glycerol 3-phosphate; catalyst: Glycerol-3-phosphate dehydrogenase [NAD(+)], cytoplasmic (Gpd1l)
2. Palmityl-CoA + Glycerol 3-phosphate => Coenzyme A + LPA(16:0/0:0); catalyst: Glycerol-3-phosphate acyltransferase 2, mitochondrial (Gpat2)
3. Oleoyl-CoA + LPA(16:0/0:0) => Coenzyme A + PA(16:0/18:1(9Z)); catalyst: 1-acylglycerol-3-phosphate O-acyltransferase 1
4. Transport: PA(16:0/18:1(9Z)) [Mitochondrial Outer Membrane] => PA(16:0/18:1(9Z)) [Mitochondrial Inner Membrane]
5. PA(16:0/18:1(9Z)) + Cytidine triphosphate => CDP-DG(16:0/18:1(9Z)) + Pyrophosphate; catalyst: Phosphatidate cytidylyltransferase (Cds2); EC 2.7.7.41
6. CDP-DG(16:0/18:1(9Z)) + Glycerol 3-phosphate => Cytidine monophosphate + PGP(16:0/18:1(9Z)); catalyst: CDP-diacylglycerol--glycerol-3-phosphate 3-phosphatidyltransferase (Pgs1); EC 2.7.8.5
7. Water + PGP(16:0/18:1(9Z)) => PG(16:0/18:1(9Z)) + Phosphate; catalyst: Phosphatidylglycerophosphatase and protein-tyrosine phosphatase 1 (Ptpmt1)
8. PG(16:0/18:1(9Z)) + CDP-DG(18:0/18:0) => Cytidine monophosphate + CL(16:0/18:1(9Z)/18:0/18:0); catalyst: Cardiolipin synthase (CMP-forming) (Crls1)

Linked pathways
Glycolysis via Dihydroxyacetone phosphate